Leptolyngbya_sp.O-77 (paromita98/RECONSTRUCTION-OF-GENOME-SCALE-METABOLIC-MODEL): stearate biosynthesis III (fungi)
Organism: an organism or community that the file does not name
42 reactions and 8 genes.

reaction | equation | compartment | EC | gene rule | PMID
Palmitoyl-CoA hydrolase | H2O + Palmitoyl-CoA => H+ + CoA + Palmitate | cytosol | 3.1.2.2 | - | -
Butyryl-[acyl-carrier protein]:malonyl-CoA C-acyltransferase(decarboxylating, oxoacyl- and enoyl-reducing) | H+ + NADH + But-2-enoyl-[acyl-carrier protein] => NAD + Butyryl-ACP | cytosol | 1.3.1.9 | NZ_AP017367_1_1185287_1186063 or NZ_AP017367_1_648663_650432 | -
butyryl-[acyl-carrier protein]:malonyl-[acyl-carrier-protein] C-acyltransferase (decarboxylating) | H+ + Butyryl-ACP + Malonyl-acyl-carrierprotein- => CO2 + 3-Oxohexanoyl-[acp] + ACP | cytosol | 2.3.1.179, 2.3.1.41 | NZ_AP017367_1_3902520_3903743 or NZ_AP017367_1_648663_650432 or NZ_AP017367_1_808403_807441 | -
(3R)-3-Hydroxyhexanoyl-[acyl-carrier-protein]:NADP+ oxidoreductase | NADP + D-3-Hydroxyhexanoyl-[acp] <=> H+ + NADPH + 3-Oxohexanoyl-[acp] | cytosol | 1.1.1.100 | NZ_AP017367_1_3282122_3281394 or NZ_AP017367_1_648663_650432 | -
acetyl-CoA:[acyl-carrier-protein] S-acetyltransferase | Acetyl-CoA + ACP <=> CoA + Acetyl-ACP | cytosol | 2.3.1.180 | NZ_AP017367_1_4531520_4538059 or NZ_AP017367_1_648663_650432 or NZ_AP017367_1_808403_807441 | -
Acyl-[acyl-carrier-protein]:malonyl-[acyl-carrier-protein] C-acyltransferase (decarboxylating) | H+ + Malonyl-acyl-carrierprotein- + Acetyl-ACP => CO2 + Acetoacetyl-ACP + ACP | cytosol | 2.3.1.179, 2.3.1.41 | NZ_AP017367_1_3902520_3903743 or NZ_AP017367_1_648663_650432 or NZ_AP017367_1_808403_807441 | -
(3R)-3-Hydroxybutanoyl-[acyl-carrier protein]:NADP+ oxidoreductase | NADP + (R)-3-Hydroxybutanoyl-[acyl-carrier protein] <=> H+ + NADPH + Acetoacetyl-ACP | cytosol | 1.1.1.100 | NZ_AP017367_1_3282122_3281394 or NZ_AP017367_1_648663_650432 | -
Malonyl-CoA:[acyl-carrier-protein] S-malonyltransferase | Malonyl-CoA + ACP => CoA + Malonyl-acyl-carrierprotein- | cytosol | 2.3.1.39 | NZ_AP017367_1_648663_650432 or NZ_AP017367_1_807364_806489 | -
Octanoyl-[acyl-carrier protein]:malonyl-[acyl-carrier-protein] C-acyltransferase (decarboxylating) | H+ + Octanoyl-ACP + Malonyl-acyl-carrierprotein- => CO2 + 3-oxodecanoyl-acp + ACP | cytosol | 2.3.1.179, 2.3.1.41 | NZ_AP017367_1_3902520_3903743 or NZ_AP017367_1_648663_650432 or NZ_AP017367_1_808403_807441 | -
(3R)-3-Hydroxydecanoyl-[acyl-carrier-protein]:NADP+ oxidoreductase | H+ + NADPH + 3-oxodecanoyl-acp => NADP + (R)-3-Hydroxydecanoyl-[acyl-carrier protein] | cytosol | 1.1.1.100 | NZ_AP017367_1_3282122_3281394 or NZ_AP017367_1_648663_650432 | -
(3R)-3-Hydroxybutanoyl-[acyl-carrier-protein] hydro-lyase | (R)-3-Hydroxydecanoyl-[acyl-carrier protein] <=> H2O + (2E)-Decenoyl-[acp] | cytosol | 2.3.1.86 | NZ_AP017367_1_259765_259325 or NZ_AP017367_1_648663_650432 | -
Decanoyl-[acyl-carrier protein]:malonyl-CoA C-acyltransferase(decarboxylating, oxoacyl- and enoyl-reducing) | H+ + NADH + (2E)-Decenoyl-[acp] => NAD + Decanoyl-ACP | cytosol | 1.3.1.9 | NZ_AP017367_1_1185287_1186063 or NZ_AP017367_1_648663_650432 | -
Decanoyl-[acyl-carrier protein]:malonyl-[acyl-carrier-protein] C-acyltransferase (decarboxylating) | H+ + Decanoyl-ACP + Malonyl-acyl-carrierprotein- => CO2 + 3-oxododecanoyl-acp + ACP | cytosol | 2.3.1.179, 2.3.1.41 | NZ_AP017367_1_3902520_3903743 or NZ_AP017367_1_648663_650432 or NZ_AP017367_1_808403_807441 | -
(3R)-3-Hydroxydodecanoyl-[acyl-carrier-protein]:NADP+ oxidoreductase | NADP + D-3-Hydroxydodecanoyl-[acp] <=> H+ + NADPH + 3-oxododecanoyl-acp | cytosol | 1.1.1.100 | NZ_AP017367_1_3282122_3281394 or NZ_AP017367_1_648663_650432 | -
Tetradecanoyl-[acyl-carrier protein]:malonyl-[acyl-carrier-protein] C-acyltransferase (decarboxylating) | H+ + Myristoyl-ACP + Malonyl-acyl-carrierprotein- => CO2 + 3-oxohexadecanoyl-acp + ACP | cytosol | 2.3.1.179, 2.3.1.41 | NZ_AP017367_1_3902520_3903743 or NZ_AP017367_1_648663_650432 or NZ_AP017367_1_808403_807441 | -
(3R)-3-Hydroxypalmitoyl-[acyl-carrier-protein]:NADP+ oxidoreductase | NADP + R-3-hydroxypalmitoyl-acyl-carrierprotein- <=> H+ + NADPH + 3-oxohexadecanoyl-acp | cytosol | 1.1.1.100 | NZ_AP017367_1_3282122_3281394 or NZ_AP017367_1_648663_650432 | -
dodecanoyl-[acyl-carrier-protein]:malonyl-[acyl-carrier-protein] C-acyltransferase (decarboxylating) | H+ + Dodecanoyl-ACP + Malonyl-acyl-carrierprotein- => CO2 + 3-oxotetradecanoyl-acp + ACP | cytosol | 2.3.1.179, 2.3.1.41 | NZ_AP017367_1_3902520_3903743 or NZ_AP017367_1_648663_650432 or NZ_AP017367_1_808403_807441 | -
(3R)-3-Hydroxytetradecanoyl-[acyl-carrier-protein]:NADP+ oxidoreductase | NADP + HMA <=> H+ + NADPH + 3-oxotetradecanoyl-acp | cytosol | 1.1.1.100 | NZ_AP017367_1_3282122_3281394 or NZ_AP017367_1_648663_650432 | -
hexanoyl-[acyl-carrier protein]:malonyl-[acyl-carrier-protein] C-acyltransferase (decarboxylating) | H+ + Hexanoyl-ACP + Malonyl-acyl-carrierprotein- => CO2 + 3-oxooctanoyl-acp + ACP | cytosol | 2.3.1.179, 2.3.1.41 | NZ_AP017367_1_3902520_3903743 or NZ_AP017367_1_648663_650432 or NZ_AP017367_1_808403_807441 | -
(3R)-3-Hydroxyoctanoyl-[acyl-carrier-protein]:NADP+ oxidoreductase | NADP + (R)-3-Hydroxyoctanoyl-[acyl-carrier protein] <=> H+ + NADPH + 3-oxooctanoyl-acp | cytosol | 1.1.1.100 | NZ_AP017367_1_3282122_3281394 or NZ_AP017367_1_648663_650432 | -
Dodecanoyl-[acyl-carrier protein]:malonyl-CoA C-acyltransferase(decarboxylating, oxoacyl- and enoyl-reducing) | H+ + NADH + (2E)-Dodecenoyl-[acp] => NAD + Dodecanoyl-ACP | cytosol | 1.3.1.9 | NZ_AP017367_1_1185287_1186063 or NZ_AP017367_1_648663_650432 | -
(3R)-3-Hydroxybutanoyl-[acyl-carrier-protein] hydro-lyase | D-3-Hydroxyhexanoyl-[acp] <=> H2O + (2E)-Hexenoyl-[acp] | cytosol | 2.3.1.86 | NZ_AP017367_1_259765_259325 or NZ_AP017367_1_648663_650432 | -
Hexanoyl-[acyl-carrier protein]:malonyl-CoA C-acyltransferase(decarboxylating, oxoacyl- and enoyl-reducing) | H+ + NADH + (2E)-Hexenoyl-[acp] => NAD + Hexanoyl-ACP | cytosol | 1.3.1.9 | NZ_AP017367_1_1185287_1186063 or NZ_AP017367_1_648663_650432 | -
(3R)-3-Hydroxypalmitoyl-[acyl-carrier-protein] hydro-lyase | R-3-hydroxypalmitoyl-acyl-carrierprotein- <=> H2O + (2E)-Hexadecenoyl-[acp] | cytosol | 2.3.1.86 | NZ_AP017367_1_259765_259325 or NZ_AP017367_1_648663_650432 | -
Hexadecanoyl-[acyl-carrier protein]:malonyl-CoA C-acyltransferase(decarboxylating, oxoacyl- and enoyl-reducing) | H+ + NADH + (2E)-Hexadecenoyl-[acp] => NAD + hexadecanoyl-acp | cytosol | 1.3.1.9 | NZ_AP017367_1_1185287_1186063 or NZ_AP017367_1_648663_650432 | -
(3R)-3-Hydroxybutanoyl-[acyl-carrier-protein] hydro-lyase | (R)-3-Hydroxyoctanoyl-[acyl-carrier protein] => H2O + (2E)-Octenoyl-[acp] | cytosol | 2.3.1.86 | NZ_AP017367_1_259765_259325 or NZ_AP017367_1_648663_650432 | -
Octanoyl-[acyl-carrier protein]:malonyl-CoA C-acyltransferase(decarboxylating, oxoacyl- and enoyl-reducing) | H+ + NADH + (2E)-Octenoyl-[acp] => NAD + Octanoyl-ACP | cytosol | 1.3.1.9 | NZ_AP017367_1_1185287_1186063 or NZ_AP017367_1_648663_650432 | -
(3R)-3-Hydroxypalmitoyl-[acyl-carrier-protein] hydro-lyase | HMA <=> H2O + (2E)-Tetradecenoyl-[acp] | cytosol | 2.3.1.86 | NZ_AP017367_1_259765_259325 or NZ_AP017367_1_648663_650432 | -
Tetradecanoyl-[acyl-carrier protein]:malonyl-CoA C-acyltransferase(decarboxylating, oxoacyl- and enoyl-reducing) | H+ + NADH + (2E)-Tetradecenoyl-[acp] => NAD + Myristoyl-ACP | cytosol | 1.3.1.9 | NZ_AP017367_1_1185287_1186063 or NZ_AP017367_1_648663_650432 | -
decanoyl-CoA hydrolase | H2O + Decanoyl-CoA => H+ + CoA + Decanoate | cytosol | 3.1.2.2 | - | -
lauroyl-CoA hydrolase | H2O + Lauroyl-CoA => H+ + CoA + ddca | cytosol | 3.1.2.2 | - | -
myristoyl-CoA hydrolase | H2O + Myristoyl-CoA => H+ + CoA + Myristic acid | cytosol | 3.1.2.2 | - | -
Stearoyl-CoA hydrolase | H2O + strcoa => H+ + CoA + ocdca | cytosol | 3.1.2.2 | - | -
Icosanoyl-CoA hydrolase | H2O + Icosanoyl-CoA => 2 H+ + CoA + Arachidic acid | cytosol | 3.1.2.2 | - | -
Oleoyl-CoA hydrolase | H2O + Oleoyl-CoA => H+ + CoA + Oleate | cytosol | 3.1.2.2 | - | -
Linoleoyl-CoA hydrolase | H2O + Linoleoyl-CoA => 2 H+ + CoA + Linoleate | cytosol | 3.1.2.2 | - | -
rxn11713 | H2O + alpha-Linolenoyl-CoA => 2 H+ + CoA + Linolenate | cytosol | 3.1.2.2 | - | -
rxn11714 | H2O + (5Z,8Z,11Z,14Z,17Z)-Icosapentaenoyl-CoA => 2 H+ + CoA + Eicosapentaenoic acid | cytosol | 3.1.2.2 | - | -
rxn11715 | H2O + (4Z,7Z,10Z,13Z,16Z,19Z)-Docosahexaenoyl-CoA => 2 H+ + CoA + Docosahexaenoic acid | cytosol | 3.1.2.2 | - | -
rxn11716 | H2O + gamma-Linolenoyl-CoA => 2 H+ + CoA + Gamolenic acid | cytosol | 3.1.2.2 | - | -
rxn11717 | H2O + 8,11,14-Icosatrienoyl-CoA => 2 H+ + CoA + 8,11,14-Icosatrienoate | cytosol | 3.1.2.2 | - | -
rxn11718 | H2O + Arachidonyl-CoA => 2 H+ + CoA + Arachidonate | cytosol | 3.1.2.2 | - | -

Genes: NZ_AP017367_1_1185287_1186063, NZ_AP017367_1_648663_650432, NZ_AP017367_1_259765_259325, NZ_AP017367_1_3282122_3281394, NZ_AP017367_1_3902520_3903743, NZ_AP017367_1_808403_807441, NZ_AP017367_1_4531520_4538059, NZ_AP017367_1_807364_806489